Cellulosilyticum lentocellum DSM 5427 (cgj-tang/MAMBO_MCMC_run): Transport
Organism: Cellulosilyticum lentocellum DSM 5427
83 reactions and 119 genes.
The model file names no subsystems; reactions are grouped by the subsystem or pathway that their identifiers have in BiGG, VMH, KEGG or MetaCyc, so a group may be only a fragment of its pathway.

1. N-Acetyl-D-glucosamine transport via PEP:Pyr PTS (ACGApts), EC 2.7.1.69
   N-acetyl-D-glucosamine [extracellular] + Phosphoenolpyruvate [cytosol] → N-acetyl-D-glucosamine 6-phosphate(2-) [cytosol] + pyruvate [cytosol]
   Genes: g.2732.peg.2739 [g47] and g.2732.peg.2426 [g48] and Unknown [g13] and Unknown [g13]

2. Adenosylcobalamin transport via ABC system (ADOCBLabc)
   Adenosylcobalamin [extracellular] + ATP [cytosol] + H2O [cytosol] → Adenosylcobalamin [cytosol] + ADP [cytosol] + H+ [cytosol] + phosphate [cytosol]
   Genes: (g.2732.peg.873 [g74] or g.2732.peg.1077 [g75]) and (g.2732.peg.1747 [g76] or g.2732.peg.371 [g77]) and (g.2732.peg.1167 [g78] or g.2732.peg.962 [g79])

3. AMP transport in/out via proton symport (AMPt2r)
   AMP [extracellular] + H+ [extracellular] ⇌ AMP [cytosol] + H+ [cytosol]

4. arbutin transport via PEP:Pyr PTS (ARBTpts)
   Arbutin [extracellular] + Phosphoenolpyruvate [cytosol] → Arbutin 6-phosphate [cytosol] + pyruvate [cytosol]
   Genes: g.2732.peg.590 [g127] and g.2732.peg.590 [g127] and g.2732.peg.590 [g127] and g.2732.peg.2739 [g47] and g.2732.peg.2426 [g48]

5. L-arabinose transport via ABC system (ARBabc), EC 3.6.3.17
   L-arabinose [extracellular] + ATP [cytosol] + H2O [cytosol] → ADP [cytosol] + L-arabinose [cytosol] + H+ [cytosol] + phosphate [cytosol]
   Genes: ((g.2732.peg.376 [g128] or g.2732.peg.923 [g129] or g.2732.peg.708 [g130]) and Unknown [g13] and (g.2732.peg.961 [g131] or g.2732.peg.3299 [g132])) or g.2732.peg.863 [g133] or g.2732.peg.1498 [g134] or g.2732.peg.1916 [g135]

6. L-asparagine reversible transport via proton symport (ASNt2r)
   L-asparagine [extracellular] + H+ [extracellular] ⇌ L-asparagine [cytosol] + H+ [cytosol]

7. Arsenate transport via permease (ASO4t)
   arsenate [extracellular] ⇌ arsenate [cytosol]
   Genes: g.2732.peg.3290 [g142] or g.2732.peg.3878 [g143]

8. L-aspartate reversible transport via proton symport (ASPt2r)
   L-aspartate(1-) [extracellular] + H+ [extracellular] ⇌ L-aspartate(1-) [cytosol] + H+ [cytosol]

9. Cob(II)alamin transport via ABC system (CBL2abc)
   ATP [cytosol] + Cob(II)alamin [extracellular] + H2O [cytosol] → ADP [cytosol] + Cob(II)alamin [cytosol] + H+ [cytosol] + phosphate [cytosol]
   Genes: (g.2732.peg.873 [g74] or g.2732.peg.1077 [g75]) and (g.2732.peg.1747 [g76] or g.2732.peg.371 [g77]) and (g.2732.peg.962 [g79] or g.2732.peg.1167 [g78])

10. cadmium transport out via ABC system (CD2abc1), EC 3.6.3.3, 3.6.3.46
   ATP [cytosol] + Cadmium [cytosol] + H2O [cytosol] → ADP [cytosol] + Cadmium [extracellular] + H+ [cytosol] + phosphate [cytosol]
   Genes: g.2732.peg.1639 [g181]

11. Cellobiose transport via ATP transporter (CELLBabc)
   ATP [cytosol] + cellobiose [extracellular] + H2O [cytosol] → ADP [cytosol] + cellobiose [cytosol] + H+ [cytosol] + phosphate [cytosol]

12. cobalt transport in/out via permease (no H+) (COBALTt5)
   Co2+ [cytosol] ⇌ Co2+ [extracellular]
   Genes: g.2732.peg.2664 [g192]

13. cytosine transport in via proton symport (CSNt2)
   cytosine [extracellular] + H+ [extracellular] → cytosine [cytosol] + H+ [cytosol]
   Genes: Unknown [g13] and g.2732.peg.1295 [g195]

14. iron (II) transport via ABC system (FE2abc)
   ATP [cytosol] + Fe2+ [extracellular] + H2O [cytosol] → ADP [cytosol] + Fe2+ [cytosol] + H+ [cytosol] + phosphate [cytosol]
   Genes: g.2732.peg.1661 [g268] or g.2732.peg.137 [g269] or g.2732.peg.422 [g270]

15. iron (III) transport via ABC system (FE3abc), EC 3.6.3.30
   ATP [cytosol] + Fe3+ [extracellular] + H2O [cytosol] → ADP [cytosol] + Fe3+ [cytosol] + H+ [cytosol] + phosphate [cytosol]
   Genes: Unknown [g13]

16. Ferrichrome transport via ABC module (FECRMabc)
   ATP [cytosol] + Ferrichrome [extracellular] + H2O [cytosol] → ADP [cytosol] + Ferrichrome [cytosol] + H+ [cytosol] + phosphate [cytosol]
   Genes: Unknown [g13] and Unknown [g13] and (g.2732.peg.2429 [g271] or g.2732.peg.2950 [g272])

17. iron (III) dicitrate transport via ABC system (FEDCabc)
   ATP [cytosol] + 2 Citrate [extracellular] + Fe3+ [extracellular] + H2O [cytosol] → ADP [cytosol] + 2 Citrate [cytosol] + Fe3+ [cytosol] + H+ [cytosol] + phosphate [cytosol]
   Genes: g.2732.peg.3240 [g273]

18. Folate transport via proton simport (FOLt)
   Folate [extracellular] + H+ [extracellular] ⇌ Folate [cytosol] + H+ [cytosol]
   Genes: Unknown [g13]

19. D-fructose transport via PEP:Pyr PTS (FRUpts)
   D-Fructose [extracellular] + Phosphoenolpyruvate [cytosol] → D-Fructose 1-phosphate [cytosol] + pyruvate [cytosol]
   Genes: g.2732.peg.3724 [g283] and g.2732.peg.3724 [g283] and g.2732.peg.2739 [g47] and g.2732.peg.3724 [g283] and g.2732.peg.2426 [g48]

20. Galactitol transport via PEP:Pyr PTS (GALTpts)
   galactitol [extracellular] + Phosphoenolpyruvate [cytosol] → Galactitol 1-phosphate [cytosol] + pyruvate [cytosol]
   Genes: g.2732.peg.2426 [g48] and Unknown [g13] and g.2732.peg.2739 [g47] and Unknown [g13] and Unknown [g13]

21. D-galactose transport via ABC system (GALabc), EC 3.6.3.17
   ATP [cytosol] + D-Galactose [extracellular] + H2O [cytosol] → ADP [cytosol] + D-Galactose [cytosol] + H+ [cytosol] + phosphate [cytosol]

22. D-glucosamine transport via PEP:Pyr PTS (GAMpts)
   D-Glucosamine [extracellular] + Phosphoenolpyruvate [cytosol] → D-Glucosamine 6-phosphate [cytosol] + pyruvate [cytosol]
   Genes: g.2732.peg.2426 [g48] and g.2732.peg.2739 [g47]

23. D-glucose transport via ABC system (GLCabc), EC 3.6.3.17
   ATP [cytosol] + D-glucose [extracellular] + H2O [cytosol] → ADP [cytosol] + D-glucose [cytosol] + H+ [cytosol] + phosphate [cytosol]
   Genes: ((g.2732.peg.3299 [g132] or g.2732.peg.961 [g131]) and Unknown [g13] and (g.2732.peg.376 [g128] or g.2732.peg.923 [g129] or g.2732.peg.708 [g130])) or g.2732.peg.863 [g133]

24. D-glucose transport via PEP:Pyr PTS (GLCpts)
   D-glucose [extracellular] + Phosphoenolpyruvate [cytosol] → D-Glucose 6-phosphate [cytosol] + pyruvate [cytosol]
   Genes: ((g.2732.peg.1618 [g321] or g.2732.peg.800 [g322]) and (g.2732.peg.800 [g322] or g.2732.peg.1618 [g321]) and (g.2732.peg.800 [g322] or g.2732.peg.1618 [g321])) or ((g.2732.peg.800 [g322] or g.2732.peg.1618 [g321]) and g.2732.peg.2739 [g47] and (g.2732.peg.800 [g322] or g.2732.peg.1618 [g321]) and g.2732.peg.2426 [g48] and (g.2732.peg.800 [g322] or g.2732.peg.1618 [g321])) or (g.2732.peg.2558 [g323] and g.2732.peg.2558 [g323])

25. L-glutamine transport via ABC system (GLNabc), EC 3.6.3.21
   ATP [cytosol] + L-glutamine [extracellular] + H2O [cytosol] → ADP [cytosol] + L-glutamine [cytosol] + H+ [cytosol] + phosphate [cytosol]
   Genes: g.2732.peg.89 [g329] and g.2732.peg.2814 [g330] and g.2732.peg.3060 [g331]

26. L-glutamate transport via proton symport, reversible (GLUt2r)
   L-glutamate(1-) [extracellular] + H+ [extracellular] ⇌ L-glutamate(1-) [cytosol] + H+ [cytosol]
   Genes: g.2732.peg.1205 [g347]

27. Glycine betaine transport via ABC system (GLYBabc)
   ATP [cytosol] + glycine betaine [extracellular] + H2O [cytosol] → ADP [cytosol] + glycine betaine [cytosol] + H+ [cytosol] + phosphate [cytosol]
   Genes: g.2732.peg.3905 [g348]

28. sn-Glycerol 3-phosphate transport via ABC system (GLYC3Pabc), EC 3.6.3.20
   ATP [cytosol] + Glycerol 3-phosphate [extracellular] + H2O [cytosol] → ADP [cytosol] + Glycerol 3-phosphate [cytosol] + H+ [cytosol] + phosphate [cytosol]
   Genes: g.2732.peg.530 [g349] or g.2732.peg.3201 [g350] or g.2732.peg.3076 [g351]

29. Gly-Cys ABC transporter (GLYCYSabc)
   ATP [cytosol] + Gly-Cys [extracellular] + H2O [cytosol] → ADP [cytosol] + Gly-Cys [cytosol] + H+ [cytosol] + phosphate [cytosol]
   Genes: g.2732.peg.3940 [g102] or g.2732.peg.3909 [g103] or g.2732.peg.1976 [g104] or g.2732.peg.3306 [g105] or g.2732.peg.1499 [g106] or g.2732.peg.3245 [g109] or g.2732.peg.3007 [g107] or g.2732.peg.1100 [g108] or g.2732.peg.3278 [g110] or g.2732.peg.1330 [g112] or g.2732.peg.3629 [g111]

30. Glycyl-L-tyrosine transport via ABC system (GLYTYRabc)
   ATP [cytosol] + Glycyl-L-tyrosine [extracellular] + H2O [cytosol] → ADP [cytosol] + Glycyl-L-tyrosine [cytosol] + H+ [cytosol] + phosphate [cytosol]
   Genes: g.2732.peg.3940 [g102] or g.2732.peg.1976 [g104] or g.2732.peg.3909 [g103] or g.2732.peg.1499 [g106] or g.2732.peg.3306 [g105] or g.2732.peg.3007 [g107] or g.2732.peg.1100 [g108] or g.2732.peg.3245 [g109] or g.2732.peg.3278 [g110] or g.2732.peg.3629 [g111] or g.2732.peg.1330 [g112]

31. hydrogen transport (H2td)
   Hydrogen [cytosol] ⇌ Hydrogen [extracellular]

32. Heme transport via ABC system (HEMEti), EC 3.6.3.41
   ATP [cytosol] + H2O [cytosol] + Protoheme [extracellular] → ADP [cytosol] + H+ [cytosol] + Protoheme [cytosol] + phosphate [cytosol]
   Genes: Unknown [g13]

33. hexanesulfonate transport via ABC system (HEXSabc)
   ATP [cytosol] + H2O [cytosol] + hexanesulfonate [extracellular] → ADP [cytosol] + H+ [cytosol] + hexanesulfonate [cytosol] + phosphate [cytosol]
   Genes: g.2732.peg.2540 [g176] and g.2732.peg.2379 [g175] and g.2732.peg.1207 [g174]

34. L-histidine reversible transport via proton symport (HISt2r)
   H+ [extracellular] + L-histidine [extracellular] ⇌ H+ [cytosol] + L-histidine [cytosol]

35. L-isoleucine transport via ABC system (ILEabc)
   ATP [cytosol] + H2O [cytosol] + L-isoleucine [extracellular] → ADP [cytosol] + H+ [cytosol] + L-isoleucine [cytosol] + phosphate [cytosol]
   Genes: g.2732.peg.2065 [g386] or g.2732.peg.2137 [g387] or g.2732.peg.2659 [g388] or g.2732.peg.2633 [g389] or g.2732.peg.2192 [g390] or g.2732.peg.2417 [g391] or g.2732.peg.2867 [g392] or g.2732.peg.2773 [g393] or g.2732.peg.2011 [g394] or g.2732.peg.2071 [g395]

36. L-isoleucine reversible transport via proton symport (ILEt2r)
   H+ [extracellular] + L-isoleucine [extracellular] ⇌ H+ [cytosol] + L-isoleucine [cytosol]
   Genes: g.2732.peg.3317 [g396]

37. lactose transport via ABC system (import) (LCTSabc)
   ATP [cytosol] + H2O [cytosol] + Lactose [extracellular] → ADP [cytosol] + H+ [cytosol] + Lactose [cytosol] + phosphate [cytosol]

38. L-cysteate transport via ABC system (LCYSTabc)
   L-cysteate(1-) [extracellular] + ATP [cytosol] + H2O [cytosol] → L-cysteate(1-) [cytosol] + ADP [cytosol] + H+ [cytosol] + phosphate [cytosol]
   Genes: g.2732.peg.2540 [g176] and g.2732.peg.2379 [g175] and g.2732.peg.1207 [g174]

39. L-leucine transport via ABC system (LEUabc)
   ATP [cytosol] + H2O [cytosol] + L-leucine [extracellular] → ADP [cytosol] + H+ [cytosol] + L-leucine [cytosol] + phosphate [cytosol]
   Genes: g.2732.peg.2137 [g387] or g.2732.peg.2065 [g386] or g.2732.peg.2633 [g389] or g.2732.peg.2659 [g388] or g.2732.peg.2417 [g391] or g.2732.peg.2192 [g390] or g.2732.peg.2773 [g393] or g.2732.peg.2867 [g392] or g.2732.peg.2071 [g395] or g.2732.peg.2011 [g394]

40. L-leucine reversible transport via proton symport (LEUt2r)
   H+ [extracellular] + L-leucine [extracellular] ⇌ H+ [cytosol] + L-leucine [cytosol]
   Genes: g.2732.peg.3317 [g396]

41. maltohexaose transport via ABC system (MALTHXabc)
   ATP [cytosol] + H2O [cytosol] + Maltohexaose [extracellular] → ADP [cytosol] + H+ [cytosol] + Maltohexaose [cytosol] + phosphate [cytosol]
   Genes: g.2732.peg.369 [g423] or g.2732.peg.871 [g424] or g.2732.peg.152 [g425] or g.2732.peg.2466 [g426] or g.2732.peg.2506 [g427] or g.2732.peg.110 [g428] or g.2732.peg.2568 [g429] or g.2732.peg.20 [g430] or g.2732.peg.2536 [g431] or g.2732.peg.845 [g432] or g.2732.peg.44 [g433] or g.2732.peg.3206 [g434] or g.2732.peg.2956 [g435] or g.2732.peg.649 [g436] or g.2732.peg.87 [g437]

42. Maltotriose transport via ABC system (MALTTRabc), EC 3.6.3
   ATP [cytosol] + H2O [cytosol] + maltotriose [extracellular] → ADP [cytosol] + H+ [cytosol] + maltotriose [cytosol] + phosphate [cytosol]
   Genes: Unknown [g13] and (g.2732.peg.3206 [g434] or g.2732.peg.2956 [g435] or g.2732.peg.87 [g437] or g.2732.peg.649 [g436]) and (g.2732.peg.2466 [g426] or g.2732.peg.2506 [g427] or g.2732.peg.152 [g425] or g.2732.peg.369 [g423] or g.2732.peg.871 [g424]) and (g.2732.peg.2536 [g431] or g.2732.peg.110 [g428] or g.2732.peg.2568 [g429] or g.2732.peg.20 [g430] or g.2732.peg.44 [g433] or g.2732.peg.845 [g432])

43. maltose transport via ABC system (MALTabc), EC 3.6.3.19
   ATP [cytosol] + H2O [cytosol] + Maltose [extracellular] → ADP [cytosol] + H+ [cytosol] + Maltose [cytosol] + phosphate [cytosol]
   Genes: (Unknown [g13] and (g.2732.peg.708 [g130] or g.2732.peg.923 [g129] or g.2732.peg.376 [g128]) and (g.2732.peg.3299 [g132] or g.2732.peg.961 [g131])) or g.2732.peg.863 [g133] or ((g.2732.peg.845 [g432] or g.2732.peg.44 [g433] or g.2732.peg.110 [g428] or g.2732.peg.2568 [g429] or g.2732.peg.20 [g430] or g.2732.peg.2536 [g431]) and (g.2732.peg.871 [g424] or g.2732.peg.369 [g423] or g.2732.peg.152 [g425] or g.2732.peg.2466 [g426] or g.2732.peg.2506 [g427]) and (g.2732.peg.649 [g436] or g.2732.peg.87 [g437] or g.2732.peg.3206 [g434] or g.2732.peg.2956 [g435]))

44. maltose transport via PEP:Pyr PTS (MALTpts)
   Maltose [extracellular] + Phosphoenolpyruvate [cytosol] → Maltose 6-phosphate [cytosol] + pyruvate [cytosol]
   Genes: g.2732.peg.2558 [g323] and g.2732.peg.2558 [g323] and g.2732.peg.2739 [g47] and g.2732.peg.2426 [g48]

45. D-mannose transport via PEP:Pyr PTS (MANpts)
   D-Mannose [extracellular] + Phosphoenolpyruvate [cytosol] → D-Mannose 6-phosphate [cytosol] + pyruvate [cytosol]
   Genes: Unknown [g13] and g.2732.peg.2426 [g48] and Unknown [g13] and g.2732.peg.2739 [g47] and Unknown [g13]

46. D-methionine transport via ABC system (METDabc)
   ATP [cytosol] + H2O [cytosol] + D-Methionine [extracellular] → ADP [cytosol] + H+ [cytosol] + D-Methionine [cytosol] + phosphate [cytosol]
   Genes: Unknown [g13] and (g.2732.peg.3297 [g446] or g.2732.peg.1760 [g447] or g.2732.peg.142 [g448]) and (g.2732.peg.1888 [g449] or g.2732.peg.3224 [g450] or g.2732.peg.824 [g451])

47. L-methionine S-oxide transport via ABC system (METSOX1abc)
   ATP [cytosol] + H2O [cytosol] + L-Methionine Sulfoxide [extracellular] → ADP [cytosol] + H+ [cytosol] + L-Methionine Sulfoxide [cytosol] + phosphate [cytosol]
   Genes: (g.2732.peg.824 [g451] or g.2732.peg.3224 [g450] or g.2732.peg.1888 [g449]) and (g.2732.peg.1760 [g447] or g.2732.peg.142 [g448] or g.2732.peg.3297 [g446]) and Unknown [g13]

48. L-methionine R-oxide transport via ABC system (METSOX2abc)
   ATP [cytosol] + H2O [cytosol] + L-methionine-R-sulfoxide [extracellular] → ADP [cytosol] + H+ [cytosol] + L-methionine-R-sulfoxide [cytosol] + phosphate [cytosol]
   Genes: (g.2732.peg.824 [g451] or g.2732.peg.3224 [g450] or g.2732.peg.1888 [g449]) and (g.2732.peg.142 [g448] or g.2732.peg.1760 [g447] or g.2732.peg.3297 [g446]) and Unknown [g13]

49. L-methionine transport via ABC system (METabc)
   ATP [cytosol] + H2O [cytosol] + L-methionine [extracellular] → ADP [cytosol] + H+ [cytosol] + L-methionine [cytosol] + phosphate [cytosol]
   Genes: Unknown [g13] and (g.2732.peg.1888 [g449] or g.2732.peg.3224 [g450] or g.2732.peg.824 [g451]) and (g.2732.peg.3297 [g446] or g.2732.peg.142 [g448] or g.2732.peg.1760 [g447])

50. mannitol transport via PEP:Pyr PTS (MNLpts)
   D-Mannitol [extracellular] + Phosphoenolpyruvate [cytosol] → D-Mannitol 1-phosphate [cytosol] + pyruvate [cytosol]
   Genes: Unknown [g13] and Unknown [g13] and g.2732.peg.2739 [g47] and Unknown [g13] and g.2732.peg.2426 [g48]

51. manganese transport in via proton symport (MNt2)
   H+ [extracellular] + Mn2+ [extracellular] → H+ [cytosol] + Mn2+ [cytosol]
   Genes: Unknown [g13]

52. molybdate transport via ABC system (MOBDabc), EC 3.6.3.29
   ATP [cytosol] + H2O [cytosol] + Molybdate [extracellular] → ADP [cytosol] + H+ [cytosol] + Molybdate [cytosol] + phosphate [cytosol]
   Genes: g.2732.peg.2222 [g462]

53. MOPS transport via ABC system (MOPSabc)
   ATP [cytosol] + H2O [cytosol] + 3-(n-Morpholino)Propanesulfonic Acid [extracellular] → ADP [cytosol] + H+ [cytosol] + 3-(n-Morpholino)Propanesulfonic Acid [cytosol] + phosphate [cytosol]
   Genes: g.2732.peg.2379 [g175] and g.2732.peg.1207 [g174] and g.2732.peg.2540 [g176]

54. methanesulfonate transport via ABC system (periplasm) (MSO3abc)
   ATP [cytosol] + H2O [cytosol] + methanesulfonate [extracellular] → ADP [cytosol] + H+ [cytosol] + methanesulfonate [cytosol] + phosphate [cytosol]
   Genes: g.2732.peg.2540 [g176] and g.2732.peg.1207 [g174] and g.2732.peg.2379 [g175]

55. Octadecanoate transport via proton symport (OCDCAt2)
   H+ [extracellular] + octadecanoate (n-C18:0) [extracellular] → H+ [cytosol] + octadecanoate (n-C18:0) [cytosol]
   Genes: Unknown [g13]

56. L-phenylalanine reversible transport via proton symport (PHEt2r)
   H+ [extracellular] + L-phenylalanine [extracellular] ⇌ H+ [cytosol] + L-phenylalanine [cytosol]

57. phosphate transport via ABC system (PIabc), EC 3.6.3.27
   ATP [cytosol] + H2O [cytosol] + phosphate [extracellular] → ADP [cytosol] + H+ [cytosol] + 2 phosphate [cytosol]
   Genes: g.2732.peg.1528 [g515] and g.2732.peg.1151 [g516] and g.2732.peg.1114 [g517] and (g.2732.peg.1915 [g518] or g.2732.peg.1802 [g519])

58. phosphate transport in/out via three Na+ symporter (PIt7)
   3 Sodium [extracellular] + phosphate [extracellular] ⇌ 3 Sodium [cytosol] + phosphate [cytosol]
   Genes: g.2732.peg.1030 [g520] or g.2732.peg.1812 [g521]

59. propionate transporter, irreversible (PPAt2)
   propionate [cytosol] → propionate [extracellular]

60. L-proline transport via ABC system (PROabc)
   ATP [cytosol] + H2O [cytosol] + L-proline [extracellular] → ADP [cytosol] + H+ [cytosol] + phosphate [cytosol] + L-proline [cytosol]
   Genes: g.2732.peg.3905 [g348]

61. Putrescine-ABC transport (PTRCabc), EC 3.6.3.31
   ATP [cytosol] + H2O [cytosol] + Putrescine [extracellular] → ADP [cytosol] + H+ [cytosol] + phosphate [cytosol] + Putrescine [cytosol]
   Genes: (g.2732.peg.1617 [g555] or g.2732.peg.1904 [g556]) and g.2732.peg.1582 [g557] and g.2732.peg.1756 [g558] and Unknown [g13] and Unknown [g13] and Unknown [g13] and g.2732.peg.1351 [g559]

62. D-ribose transport via ABC system (RIBabc), EC 3.6.3.17
   ATP [cytosol] + H2O [cytosol] + D-ribose [extracellular] → ADP [cytosol] + H+ [cytosol] + phosphate [cytosol] + D-ribose [cytosol]
   Genes: Unknown [g13] and (g.2732.peg.2938 [g242] or g.2732.peg.2770 [g243] or g.2732.peg.2023 [g245] or g.2732.peg.1766 [g244]) and Unknown [g13] and g.2732.peg.2205 [g241]

63. salicin transport via PEP:Pyr PTS (SALCpts)
   Phosphoenolpyruvate [cytosol] + Salicin [extracellular] → pyruvate [cytosol] + Salicin 6-phosphate [cytosol]
   Genes: g.2732.peg.590 [g127] and g.2732.peg.590 [g127] and g.2732.peg.2739 [g47] and g.2732.peg.590 [g127] and g.2732.peg.2426 [g48]

64. L-serine reversible transport via proton symport (SERt2r)
   H+ [extracellular] + L-serine [extracellular] ⇌ H+ [cytosol] + L-serine [cytosol]

65. sulfate transport in via proton symport (SO4t2)
   H+ [extracellular] + sulfate [extracellular] ⇌ H+ [cytosol] + sulfate [cytosol]
   Genes: g.2732.peg.1794 [g584]

66. spermidine transport via ABC system (SPMDabc), EC 3.6.3.31
   ATP [cytosol] + H2O [cytosol] + Spermidine [extracellular] → ADP [cytosol] + H+ [cytosol] + phosphate [cytosol] + Spermidine [cytosol]
   Genes: g.2732.peg.1351 [g559] and Unknown [g13] and Unknown [g13] and Unknown [g13] and g.2732.peg.1756 [g558] and g.2732.peg.1582 [g557] and (g.2732.peg.1904 [g556] or g.2732.peg.1617 [g555])

67. sucrose transport via PEP:Pyr PTS (SUCpts), EC 2.7.1.69
   Phosphoenolpyruvate [cytosol] + Sucrose [extracellular] → pyruvate [cytosol] + Sucrose 6-phosphate [cytosol]
   Genes: g.2732.peg.2426 [g48] and g.2732.peg.2739 [g47] and g.2732.peg.2236 [g590] and g.2732.peg.2236 [g590]

68. sulfate transport via ABC system (SULabc), EC 3.6.3.25
   ATP [cytosol] + H2O [cytosol] + sulfate [extracellular] → ADP [cytosol] + H+ [cytosol] + phosphate [cytosol] + sulfate [cytosol]
   Genes: g.2732.peg.2816 [g591] and g.2732.peg.2642 [g592] and g.2732.peg.2367 [g593] and g.2732.peg.2898 [g594]

69. taurine transport via ABC system (TAURabc), EC 3.6.3.36
   ATP [cytosol] + H2O [cytosol] + Taurine [extracellular] → ADP [cytosol] + H+ [cytosol] + phosphate [cytosol] + Taurine [cytosol]
   Genes: g.2732.peg.1207 [g174] and g.2732.peg.2379 [g175] and g.2732.peg.2540 [g176]

70. L-threonine reversible transport via proton symport (THRt2r)
   H+ [extracellular] + L-threonine [extracellular] ⇌ H+ [cytosol] + L-threonine [cytosol]

71. trehalose transport via PEP:Pyr PTS (TREpts), EC 2.7.1.69
   Phosphoenolpyruvate [cytosol] + Trehalose [extracellular] → pyruvate [cytosol] + alpha,alpha-Trehalose 6-phosphate [cytosol]
   Genes: g.2732.peg.2739 [g47] and g.2732.peg.3867 [g615] and g.2732.peg.2426 [g48] and g.2732.peg.3867 [g615]

72. thiosulfate transport via ABC system (TSULabc), EC 3.6.3.25
   ATP [cytosol] + H2O [cytosol] + thiosulfate(2-) [extracellular] → ADP [cytosol] + H+ [cytosol] + phosphate [cytosol] + thiosulfate(2-) [cytosol]
   Genes: g.2732.peg.2367 [g593] or g.2732.peg.2816 [g591]

73. L-tyrosine reversible transport via proton symport (TYRt2r)
   H+ [extracellular] + L-tyrosine [extracellular] ⇌ H+ [cytosol] + L-tyrosine [cytosol]

74. uracil transport in via proton symport (URAt2)
   H+ [extracellular] + uracil [extracellular] → H+ [cytosol] + uracil [cytosol]
   Genes: g.2732.peg.1795 [g639]

75. L-valine transport via ABC system (VALabc)
   ATP [cytosol] + H2O [cytosol] + L-valine [extracellular] → ADP [cytosol] + H+ [cytosol] + phosphate [cytosol] + L-valine [cytosol]
   Genes: g.2732.peg.2137 [g387] or g.2732.peg.2065 [g386] or g.2732.peg.2633 [g389] or g.2732.peg.2659 [g388] or g.2732.peg.2192 [g390] or g.2732.peg.2417 [g391] or g.2732.peg.2773 [g393] or g.2732.peg.2867 [g392] or g.2732.peg.2071 [g395] or g.2732.peg.2011 [g394]

76. L-valine reversible transport via proton symport (VALt2r)
   H+ [extracellular] + L-valine [extracellular] ⇌ H+ [cytosol] + L-valine [cytosol]
   Genes: g.2732.peg.3317 [g396]

77. xanthine transport in via proton symport (XANt2)
   H+ [extracellular] + Xanthine [extracellular] → H+ [cytosol] + Xanthine [cytosol]
   Genes: g.2732.peg.407 [g640]

78. D-xylose transport via ABC system (XYLabc)
   ATP [cytosol] + H2O [cytosol] + aldehydo-D-xylose [extracellular] → ADP [cytosol] + H+ [cytosol] + phosphate [cytosol] + aldehydo-D-xylose [cytosol]
   Genes: g.2732.peg.1079 [g642] and Unknown [g13] and Unknown [g13]

79. zinc transport via ABC system (ZNabc), EC 3.6.3.5
   ATP [cytosol] + H2O [cytosol] + Zinc [extracellular] → ADP [cytosol] + H+ [cytosol] + phosphate [cytosol] + Zinc [cytosol]
   Genes: g.2732.peg.178 [g651] and g.2732.peg.388 [g652] and g.2732.peg.537 [g653]

80. Copper transport via ABC system (Cuabc), EC 3.6.3.4
   ATP [cytosol] + Cu2+ [extracellular] + H2O [cytosol] → ADP [cytosol] + Cu2+ [cytosol] + H+ [cytosol] + phosphate [cytosol]
   Genes: g.2732.peg.1639 [g181]

81. Copper export via ATPase (Cut1), EC 3.6.3, 3.6.3.4
   ATP [cytosol] + Cu2+ [cytosol] + H2O [cytosol] → ADP [cytosol] + Cu2+ [extracellular] + H+ [cytosol] + phosphate [cytosol]
   Genes: g.2732.peg.1639 [g181]

82. magnesium transport via ABC system (MG2abc), EC 3.6.3.2
   ATP [cytosol] + H2O [cytosol] + magnesium [extracellular] → ADP [cytosol] + H+ [cytosol] + magnesium [cytosol] + phosphate [cytosol]
   Genes: Unknown [g13]

83. magnesium transport in/out via permease (no H+) (MGt5)
   magnesium [cytosol] ⇌ magnesium [extracellular]
   Genes: g.2732.peg.1549 [g459] or g.2732.peg.2664 [g192]

Genes: g.2732.peg.2739, g.2732.peg.2426, Unknown, g.2732.peg.873, g.2732.peg.1077, g.2732.peg.1747, g.2732.peg.371, g.2732.peg.1167, g.2732.peg.962, g.2732.peg.590, g.2732.peg.376, g.2732.peg.923, g.2732.peg.708, g.2732.peg.961, g.2732.peg.3299, g.2732.peg.863, g.2732.peg.1498, g.2732.peg.1916, g.2732.peg.3290, g.2732.peg.3878, g.2732.peg.1639, g.2732.peg.2664, g.2732.peg.1295, g.2732.peg.1661, g.2732.peg.137, g.2732.peg.422, g.2732.peg.2429, g.2732.peg.2950, g.2732.peg.3240, g.2732.peg.3724, g.2732.peg.1618, g.2732.peg.800, g.2732.peg.2558, g.2732.peg.89, g.2732.peg.2814, g.2732.peg.3060, g.2732.peg.1205, g.2732.peg.3905, g.2732.peg.530, g.2732.peg.3201, g.2732.peg.3076, g.2732.peg.3940, g.2732.peg.3909, g.2732.peg.1976, g.2732.peg.3306, g.2732.peg.1499, g.2732.peg.3245, g.2732.peg.3007, g.2732.peg.1100, g.2732.peg.3278, g.2732.peg.1330, g.2732.peg.3629, g.2732.peg.2540, g.2732.peg.2379, g.2732.peg.1207, g.2732.peg.2065, g.2732.peg.2137, g.2732.peg.2659, g.2732.peg.2633, g.2732.peg.2192, g.2732.peg.2417, g.2732.peg.2867, g.2732.peg.2773, g.2732.peg.2011, g.2732.peg.2071, g.2732.peg.3317, g.2732.peg.369, g.2732.peg.871, g.2732.peg.152, g.2732.peg.2466, g.2732.peg.2506, g.2732.peg.110, g.2732.peg.2568, g.2732.peg.20, g.2732.peg.2536, g.2732.peg.845, g.2732.peg.44, g.2732.peg.3206, g.2732.peg.2956, g.2732.peg.649, g.2732.peg.87, g.2732.peg.3297, g.2732.peg.1760, g.2732.peg.142, g.2732.peg.1888, g.2732.peg.3224, g.2732.peg.824, g.2732.peg.1549, g.2732.peg.2222, g.2732.peg.1528, g.2732.peg.1151, g.2732.peg.1114, g.2732.peg.1915, g.2732.peg.1802, g.2732.peg.1030, g.2732.peg.1812, g.2732.peg.1617, g.2732.peg.1904, g.2732.peg.1582, g.2732.peg.1756, g.2732.peg.1351, g.2732.peg.2938, g.2732.peg.2770, g.2732.peg.2023, g.2732.peg.1766, g.2732.peg.2205, g.2732.peg.1794, g.2732.peg.2236, g.2732.peg.2816, g.2732.peg.2642, g.2732.peg.2367, g.2732.peg.2898, g.2732.peg.3867, g.2732.peg.1795, g.2732.peg.407, g.2732.peg.1079, g.2732.peg.178, g.2732.peg.388, g.2732.peg.537